1138383.25 (emmamglass/ProbioticsAndWomensHealth), a genome-scale metabolic model of Mycobacterium paraintracellulare: subsystems with one or two reactions
The model file names no subsystems; reactions are grouped by the subsystem or pathway that their identifiers have in BiGG, VMH, KEGG or MetaCyc, so a group may be only a fragment of its pathway.
Identifiers like mit:OCO_20840 are KEGG genes, often of other species, which seem to stand in for this genome's matching genes.

Ethylbenzene degradation
- Benzoyl acetyl-CoA + CoA ⇌ Benzoyl-CoA + Acetyl-CoA in the cytosol. R05506 (EC 2.3.1.-, 2.3.1.16), encoded by mit:OCO_20840 or mia:OCU_11800 or mit:OCO_07240 or merd:EB233_05650 or mit:OCO_35090 or mid:MIP_06103 or mid:MIP_01331.

pyruvate fermentation to acetate and lactate I
- NAD + CoA + Pyruvate ⇌ NADH + CO2 + Acetyl-CoA in the cytosol. Pyruvate Dehydrogenase (EC 1.2.1.-, 1.2.1.M10, 1.2.4.1), encoded by cap:CLDAP_39200 or mit:OCO_21830 or cox:E0W60_31765 or mit:OCO_17460 or cthm:CFE_2278 or mit:OCO_45820 or mid:MIP_01259 or mdx:BTO20_29355 or mir:OCQ_15080 or gsb:GSUB_12350 or abae:CL176_03720 or aym:YM304_08490 or mid:MIP_00160 or abf:AMK58_15665 or mit:OCO_17450.

superpathway of cytosolic glycolysis (plants), pyruvate dehydrogenase and TCA cycle
- NAD + CoA + 2-Oxoglutarate ⇌ NADH + CO2 + Succinyl-CoA in the cytosol. 2-Oxoglutarate dehydrogenase complex (EC 1.2.1.M9, 1.2.4.2, 1.8.1.4), encoded by cap:CLDAP_39200 or cox:E0W60_31765 or cthm:CFE_2278 or mit:OCO_45820 or mdx:BTO20_29355 or gsb:GSUB_12350 or bsd:BLASA_3982 or mia:OCU_22430 or abae:CL176_03720 or mid:MIP_00182.

Naphthalene degradation
- (2-Naphthyl)methanol + NAD ⇌ 2-Naphthaldehyde + NADH + H+ in the cytosol. Alcohol:Nad+ Oxidoreductase (EC 1.1.1.1), encoded by myv:G155_19095 or bcr:BCAH187_A3528 or mit:OCO_05980 or bts:Btus_1061 or rpb:RPB_1148 or mir:OCQ_50400 or pact:CA264_20025 or lca:LSEI_2787 or mir:OCQ_19730 or msm:MSMEG_6616 or gpo:GPOL_c28920 or toy:FO059_07865 or mpa:MAP_1613c or bll:BLJ_0603 or mia:OCU_26730 or rpy:Y013_06250.
- 1-Naphthalenemethanol + NAD ⇌ 1-Naphthaldehyde + NADH + H+ in the cytosol. 1-Hydroxymethylnaphthalene:Nad+ Oxidoreductase (EC 1.1.1.1), encoded by myv:G155_19095 or bcr:BCAH187_A3528 or mit:OCO_05980 or bts:Btus_1061 or rpb:RPB_1148 or mir:OCQ_50400 or pact:CA264_20025 or lca:LSEI_2787 or mir:OCQ_19730 or msm:MSMEG_6616 or gpo:GPOL_c28920 or toy:FO059_07865 or mpa:MAP_1613c or bll:BLJ_0603 or mia:OCU_26730 or rpy:Y013_06250.

enterobacterial common antigen biosynthesis
- UDP-N-acetylglucosamine + Undecaprenylphosphate ⇌ UMP + Undecaprenyl diphospho N-acetyl-glucosamine in the cytosol. Udp-N-Acetyl-D-Glucosamine:Undecaprenyl-Phosphate N-Acetyl-D-Glucosamine Phosphotransferase (EC 2.7.8.33), encoded by mmm:W7S_06595.

Tropane, piperidine and pyridine alkaloid biosynthesis
- (E)-Cinnamoyl-CoA + PLCT ⇌ (R)-Phenyllactyl-CoA + (E)-Cinnamate + H+ in the cytosol. (E)-cinnamoyl-CoA:(R)-phenyllactate CoA-transferase (EC 2.8.3.17), encoded by cby:CLM_3725 or pcol:F1325_16665 or cbl:CLK_2708 or cld:CLSPO_c34120.

unsaturated, even numbered fatty acid beta-oxidation
- 3-Hydroxybutanoyl-CoA ⇌ H2O + Crotonyl-CoA in the cytosol. Atech2 (EC 4.2.1.119, 4.2.1.17, 4.2.1.55), encoded by mit:OCO_17470 or fal:FRAAL4766 or mid:MIP_01909 or mchi:AN480_19890 or mit:OCO_07560 or mia:OCU_48680 or mia:OCU_02570 or mit:OCO_28130 or mit:OCO_19410 or myo:OEM_05260 or mye:AB431_01850 or mid:MIP_01777 or mia:OCU_19420 or mmm:W7S_06920 or mid:MIP_01012 or mit:OCO_33680 or sdf:ACG33_12435 or mid:MIP_05653 or mir:OCQ_45030 or mid:MIP_00251 or mid:MIP_01584 or mid:MIP_01775 or mchi:AN480_02875 or mit:OCO_43910 or myo:OEM_17140 or mit:OCO_08970 or mit:OCO_31590 or mit:OCO_27860 or mit:OCO_27820 or mit:OCO_07210 or mit:OCO_44260 or mcht:MCHIJ_42380 or dex:HWD60_13890 or mia:OCU_34070 or mit:OCO_45890 or mid:MIP_05294.

Puromycin biosynthesis
- N6,N6,O-Trimethylpuromycin-5'-phosphate + Acetyl-CoA → N-Acetyl-N6,N6,O-tridemethylpuromycin-5'-phosphate + CoA + H+ in the cytosol. rxn03942 (EC 2.3.-.-), encoded by ag:AAA64928.
- N-Acetylpuromycin + H2O ⇌ Puromycin + Acetate in the cytosol. R05677, encoded by ag:CAA63158.

superpathway of seleno-compound metabolism
- Selenide + O-Acetyl-L-serine ⇌ Selenocysteine + Acetate in the cytosol. O3-Acetyl-L-serine acetate-lyase (adding hydrogen sulfide) (EC 2.5.1.47), encoded by nfa:PNF1_240 or pfla:Pflav_073950 or mit:OCO_03890 or mit:OCO_20340.

Aminoacyl-tRNA biosynthesis
- Glu-tRNA(Gln) + H2O + ATP + L-Glutamine ⇌ Gln-tRNA(Gln) + ADP + Phosphate + L-Glutamate + H+ in the cytosol. Glu-Trna(Gln):L-Glutamine Amido-Ligase(Adp-Forming) (EC 6.3.5.7), encoded by mit:OCO_36780 or mit:OCO_36790 or mit:OCO_36750 or era:ERE_19120.
- Asn-tRNA(Asn) + ADP + Phosphate + L-Glutamate + 2 H+ ⇌ Asp-tRNA(Asn) + H2O + ATP + L-Glutamine in the cytosol. Asp-tRNA(Asn):L-glutamine amido-ligase (ADP-forming) (EC 6.3.5.6), encoded by mit:OCO_36780 or mit:OCO_36790 or mit:OCO_36750 or era:ERE_19120.

Phosphonate and phosphinate metabolism
- Demethylphosphinothricin + Acetyl-CoA ⇌ N-Adpt + CoA + H+ in the cytosol. acetyl-CoA:demethylphosphinothricin N-acetyltransferase (EC 2.3.1.-, 2.3.1.183), encoded by stp:Strop_0082.

molybdenum cofactor biosynthesis
- Molybdopterin + ATP ⇌ 5'-O-{[({[(5aR,8R,9aR)-2-amino-4-oxo-6-sulfanyl-7-sulfido-3,5,5a,8,9a,10-hexahydro-4H-pyrano[3,2-g]pteridin-8-yl]methoxy}phosphinato)oxy]phosphinato}adenosine + PPi in the cytosol. ATP:molybdopterin adenylyltransferase (EC 2.7.7.75), encoded by rpne:NCTC8284_03738 or tfr:BR63_07755 or mtho:MOTHE_c21860.
- Molybdate + 5'-O-{[({[(5aR,8R,9aR)-2-amino-4-oxo-6-sulfanyl-7-sulfido-3,5,5a,8,9a,10-hexahydro-4H-pyrano[3,2-g]pteridin-8-yl]methoxy}phosphinato)oxy]phosphinato}adenosine + H+ ⇌ Mo-molybdopterin + H2O + AMP in the cytosol. Adenylyl-Molybdopterin:Molybdate Molybdate Transferase (Amp-Forming) (EC 2.10.1.1), encoded by mid:MIP_06982 or mid:MIP_01611 or ntp:CRH09_32160 or iva:Isova_2221 or aai:AARI_04680 or lxl:KDY119_02433.

N-Glycan biosynthesis
- GDP-mannose + Dolichyl phosphate + H+ ⇌ Dolichyl phosphate D-mannose + GDP in the cytosol. GDPmannose:dolichyl-phosphate O-beta-D-mannosyltransferase (EC 2.4.1.83), encoded by noa:BKM31_23635 or mba:Mbar_A1132 or pyw:PYWP30_00685 or mit:OCO_24400.

phenazine-1-carboxylate biosynthesis
- L-Glutamine + Chorismate ⇌ 2-amino-2-deoxyisochorismic acid + L-Glutamate in the cytosol. (2S)-2-Amino-4-Deoxychorismate:L-Glutamate Aminotransferase (EC 2.6.1.86), encoded by mste:MSTE_00260.

Biosynthesis of siderophore group nonribosomal peptides
- Isochorismate → SALC + Pyruvate in the cytosol. Isochorismate Pyruvate-Lyase (Salicylate-Forming) (EC 4.2.99.21), encoded by mit:OCO_18530 or amr:AM1_2333.

cyanate degradation
- H+ + H2CO3 ⇌ H2O + CO2 in the cytosol. Carbonic acid hydro-lyase (EC 4.2.1.1), encoded by mit:OCO_44620 or mia:OCU_04770 or mid:MIP_00391 or mit:OCO_15330.

Biosynthesis of vancomycin group antibiotics
- dTDP-3-amino-2,3,6-trideoxy-D-threo-hexopyranos-4-ulose + S-Adenosyl-L-methionine → dTDP-3-amino-2,3,6-trideoxy-C-methyl-D-erythro-hexopyranos-4-ulose + S-Adenosyl-homocysteine + H+ in the cytosol. rxn04476, encoded by nal:B005_1439.

methanol oxidation to carbon dioxide
- (1S,2R,3R,4S,5S,6R)-2,3,4,5,6-pentahydroxycyclohexyl 2-{[N-acetyl-S-(hydroxymethyl)-L-cysteinyl]amino}-2-deoxy-alpha-D-glucopyranoside + NAD ⇌ S-Formylmycothiol + NADH + H+ in the cytosol. S-(Hydroxymethyl)Mycothiol:Nad+ Oxidoreductase (EC 1.1.1.306), encoded by mmm:W7S_10175 or bfa:Bfae_21860.

4-hydroxyphenylacetate degradation
- 4-Hydroxy-2-ketopimelate ⇌ Pyruvate + 4-Oxobutanoate in the cytosol. 4-Hydroxy-2-Oxo-Heptandioate Succinate Semialdehyde-Lyase (Pyruvate-Forming) (EC 4.1.2.-, 4.1.2.52), encoded by mid:MIP_07488 or mit:OCO_19310.

mycinamicin biosynthesis
- Mycinamicin III + S-Adenosyl-L-methionine ⇌ Mycinamicin IV + S-Adenosyl-homocysteine + H+ in the cytosol. S-Adenosyl-L-Methionine:Mycinamicin Iii 3''-O-Methyltransferase (EC 2.1.1.237), encoded by ag:BAA03670.

beta-alanine biosynthesis II
- ATP + CoA + Propionate → PPi + AMP + H+ + Propionyl-CoA in the cytosol. Propionate--Coa Ligase (EC 6.2.1.1, 6.2.1.17), encoded by rch:RUM_09930 or mir:OCQ_04080 or msv:Mesil_1587 or lok:Loa_02491 or abf:AMK58_23185.

Polyketide sugar unit biosynthesis
- dTDP-4-oxo-6-deoxy-D-glucose → dTDP 1-ester with (6R)-5,6-dihydro-4-hydroxy-6-methyl-5-oxo-2H-pyran + H2O in the cytosol. rxn04290 (EC 4.2.1.-), encoded by ag:ABV49606.
- dTDP-4-oxo-6-deoxy-D-glucose → dTDP-3,4-dioxo-2,6-dideoxy-D-glucose + H2O in the cytosol. rxn06929 (EC 4.2.1.-, 4.2.1.159), encoded by ag:ABV49606.

Clavulanic acid biosynthesis
- Clavulanate-9-aldehyde + NADPH + H+ ⇌ Clavulanate + NADP in the cytosol. clavulanate:NADP+ oxidoreductase, encoded by sclf:BB341_07840.

Butirosin and neomycin biosynthesis
- NAD + FMNH2 ⇌ NADH + FMN + H+ in the cytosol. FMNH2:NAD+ oxidoreductase (EC 1.5.1.-, 1.5.1.29, 1.5.1.39), encoded by mpi:Mpet_2012 or ldb:Ldb2060.
- NADPH + FMN + H+ ⇌ NADP + FMNH2 in the cytosol. FMN reductase (EC 1.5.1.-, 1.5.1.29, 1.5.1.38), encoded by mpi:Mpet_2012 or arh:AHiyo8_35660.

Bisphenol degradation
- 4'-Hydroxyacetophenone + NADPH + O2 → 4-Hydroxyphenylacetate + H2O + NADP in the cytosol. 4-Hydroxyacetophenone Monooxygenase (EC 1.14.13.84), encoded by mir:OCQ_24960 or mit:OCO_28650.

Sphingolipid metabolism
- Sulfatide + H2O ⇌ Cerebroside + Sulfate + H+ in the cytosol. Sulfatide sulfohydrolase (EC 3.1.6.1, 3.1.6.8), encoded by plw:D5F53_27840 or ipa:Isop_0429 or vir:X953_15095.
- Ceramide + H2O ⇌ Sphingoid + Fatty acid in the cytosol. N-Acylsphingosine amidohydrolase (EC 3.5.1.23), encoded by nfr:ERS450000_03561.

citrate lyase activation
- Dephospho-CoA + ATP ⇌ 2'-(5''-triphosphoribosyl)-3'-dephospho-CoA + Adenine in the cytosol. Atp:3'-Dephospho-Coa 5-Triphosphoribosyltransferase (EC 2.4.2.52, 2.7.8.25), encoded by auh:AWM75_07060.

gallate degradation II
- Gallate + O2 → 2-Pyrone-4,6-dicarboxylate + H2O + H+ in the cytosol. Gallate:oxygen 3,4-oxidoreductase (decyclizing) (EC 1.13.11.3), encoded by mid:MIP_05033 or mit:OCO_33480.

L-lysine degradation VI
- 2-Oxoglutarate + L-Lysine ⇌ 2-Aminoadipate 6-semialdehyde + L-Glutamate in the cytosol. L-Lysine:2-oxoglutarate 6-aminotransferase (EC 2.6.1.36), encoded by mid:MIP_06217.

bile acid 7alpha-dehydroxylation
- 7alpha,12alpha-Dihydroxy-3-oxochol-4-enoate → 12alpha-Hydroxy-3-oxochola-4,6-dienoate + H2O in the cytosol. 7alpha,12alpha-dihydroxy-3-oxochol-4-enoate hydro-lyase (EC 4.2.1.106), encoded by ag:ACF20986 or ag:AAC45413.

Isoflavonoid biosynthesis
- Vestitone + NADP ⇌ 2'-Hydroformononetin + NADPH + 2 H+ in the cytosol. 2',7-dihydroxy-4',5'-methylenedioxyisoflavone reductase (EC 1.3.1.45), encoded by sle:sle_49380.

sulfide oxidation III (persulfide dioxygenase)
- S-Sulfanylglutathione + H2O + O2 → GSH + H+ + Sulfite in the cytosol. S-sulfanylglutathione:oxygen oxidoreductase (EC 1.13.11.18), encoded by hyn:F9K07_05350.

Lipoic acid metabolism
- Apoprotein + Octanoyl-ACP ⇌ Protein N6-(octanoyl)lysine + H+ + ACP in the cytosol. octanoyl-[acp]:protein N6-octanoyltransferase (EC 2.3.1.181), encoded by mia:OCU_22410.

acetyl-CoA fermentation to butanoate II
- 3-Hydroxybutanoyl-CoA + NADP ⇌ NADPH + H+ + Acetoacetyl-CoA in the cytosol. (S)-3-Hydroxybutanoyl-CoA:NADP+ oxidoreductase (EC 1.1.1.157, 1.1.1.36), encoded by mit:OCO_45760.

iron reduction and absorption
- 2 Fe2+ [extracellular] ⇌ 2 Fe2+ [cytosol]. RXN-9458.ce, no gene assigned.

type IV lipoteichoic acid biosynthesis (S. pneumoniae)
- Choline [extracellular] ⇌ Choline [cytosol]. choline transport via diffusion (extracellular to periplasm), no gene assigned.

suberin monomers biosynthesis
- L-Phenylalanine → NH3 + (E)-Cinnamate in the cytosol. Phenylalanine Ammonia-Lyase (EC 4.3.1.24, 4.3.1.25, 4.3.1.5), no gene assigned.

L-lysine biosynthesis I
- Pyruvate + L-Aspartate4-semialdehyde → 2 H2O + H+ + Dihydrodipicolinate in the cytosol. Dihydrodipicolinic Acid Synthase (EC 4.2.1.52), no gene assigned.

nitrogen fixation II (flavodoxin)
- H2O + ATP + 7 H+ + N2 + 6 Reduced-flavodoxins ⇌ ADP + Phosphate + 2 NH3 + 6 Oxidized-flavodoxins in the cytosol. Reduced Flavodoxin:Dinitrogen Oxidoreductase (Atp-Hydrolysing) (EC 1.19.6.1), no gene assigned.

L-proline biosynthesis II (from arginine)
- H2O + 2 H+ + Citrulline ⇌ CO2 + NH3 + Ornithine in the cytosol. Citrullinase (EC 3.5.1.20), no gene assigned.

nitrite-dependent anaerobic methane oxidation
- 2 NO ⇌ O2 + N2 in the cytosol. R09996, no gene assigned.